Metabolic pathways - Pseudomonas aeruginosa DK2 (part 5 of 10)
KEGG pathway pdk01100
Organism: Pseudomonas aeruginosa DK2 (Prokaryotes > Bacteria > other Gammaproteobacteria > Pseudomonas)
Derived from the reference map by orthology, which does not show that the pathway is active here.

[Phosphatidylethanolamine (PE) biosynthesis, PA => PS => PE (module M00093, complete in this genome)]
3. Phosphatidylserine <=> Phosphatidylethanolamine. Phosphatidylserine <=> Phosphatidylethanolamine + CO2 (R02055, EC 4.1.1.65). Catalysed by phosphatidylserine decarboxylase: psd (PADK2_26275).

[Arginine biosynthesis, ornithine => arginine (module M00844, complete in this genome)]
1. Carbamoyl phosphate + L-Ornithine <=> L-Citrulline. Carbamoyl phosphate + L-Ornithine <=> Orthophosphate + L-Citrulline (R01398, EC 2.1.3.3). Catalysed by ornithine carbamoyltransferase: PADK2_06680, PADK2_27365.
2. L-Citrulline + L-Aspartate <=> N-(L-Arginino)succinate. ATP + L-Citrulline + L-Aspartate <=> AMP + Diphosphate + N-(L-Arginino)succinate (R01954, EC 6.3.4.5). Catalysed by argininosuccinate synthase: PADK2_06740.
3. N-(L-Arginino)succinate <=> L-Arginine + Fumarate. N-(L-Arginino)succinate <=> Fumarate + L-Arginine (R01086, EC 4.3.2.1). Catalysed by argininosuccinate lyase: PADK2_27845.

[D-Arginine racemization, D-arginine => L-arginine (module M00947, complete in this genome)]
1. D-Arginine <=> 5-Guanidino-2-oxopentanoate. D-Arginine + Acceptor + H2O <=> 5-Guanidino-2-oxopentanoate + Ammonia + Reduced acceptor (R11018, EC 1.4.99.6). Catalysed by D-arginine dehydrogenase: PADK2_05000.
2. 5-Guanidino-2-oxopentanoate <=> L-Arginine. 5-Guanidino-2-oxopentanoate + NADH + H+ + Ammonia <=> L-Arginine + NAD+ + H2O (R11031, EC 1.4.1.25). Catalysed by L-arginine dehydrogenase: PADK2_05005. Alternatively: 5-Guanidino-2-oxopentanoate + NADPH + H+ + Ammonia <=> L-Arginine + NADP+ + H2O (R11032, EC 1.4.1.25). Catalysed by L-arginine dehydrogenase: PADK2_05005.

[GDP-Man biosynthesis, Fru-6P => GDP-Man (module M01000, complete in this genome)]
1. D-Fructose 6-phosphate <=> D-Mannose 6-phosphate. D-Mannose 6-phosphate <=> D-Fructose 6-phosphate (R00772, EC 5.3.1.8). Catalysed by mannose-1-phosphate guanylyltransferase / mannose-6-phosphate isomerase: PADK2_06610, PADK2_14105, PADK2_29005.
2. D-Mannose 6-phosphate <=> D-Mannose 1-phosphate (R01818, EC 5.4.2.8). Catalysed by phosphomannomutase / phosphoglucomutase: PADK2_28345.
3. D-Mannose 1-phosphate <=> GDP-mannose. GTP + D-Mannose 1-phosphate <=> Diphosphate + GDP-mannose (R00885, EC 2.7.7.13). Catalysed by mannose-1-phosphate guanylyltransferase / mannose-6-phosphate isomerase: PADK2_06610, PADK2_14105, PADK2_29005.

[GDP-D-Rha biosynthesis, GDP-Man => GDP-D-Rha (module M01018, complete in this genome)]
1. GDP-mannose <=> GDP-4-dehydro-6-deoxy-D-mannose. GDP-mannose <=> GDP-4-dehydro-6-deoxy-D-mannose + H2O (R00888, EC 4.2.1.47). Catalysed by GDPmannose 4,6-dehydratase: PADK2_29010.
2. GDP-4-dehydro-6-deoxy-D-mannose <=> GDP-6-deoxy-D-mannose. GDP-6-deoxy-D-mannose + NAD+ <=> GDP-4-dehydro-6-deoxy-D-mannose + NADH + H+ (R03397, EC 1.1.1.281). Catalysed by GDP-4-dehydro-6-deoxy-D-mannose reductase: PADK2_29015. Alternatively: GDP-6-deoxy-D-mannose + NADP+ <=> GDP-4-dehydro-6-deoxy-D-mannose + NADPH + H+ (R03399, EC 1.1.1.281). Catalysed by GDP-4-dehydro-6-deoxy-D-mannose reductase: PADK2_29015.

[Cysteine biosynthesis, serine => cysteine (module M00021, complete in this genome)]
1. L-Serine <=> O-Acetyl-L-serine. L-Serine + Acetyl-CoA <=> O-Acetyl-L-serine + CoA (R00586, EC 2.3.1.30). Catalysed by serine O-acetyltransferase: PADK2_05245.
2. O-Acetyl-L-serine + Hydrogen sulfide <=> L-Cysteine. O-Acetyl-L-serine + Hydrogen sulfide <=> L-Cysteine + Acetate (R00897, EC 2.5.1.47). Catalysed by cysteine synthase: PADK2_11105, PADK2_20375.

[GABA biosynthesis, eukaryotes, putrescine => GABA (module M00135, complete in this genome)]
1. Putrescine <=> N-Acetylputrescine. Reaction R01156. No gene is listed for this step.
2. N-Acetylputrescine <=> N4-Acetylaminobutanal. N-Acetylputrescine + H2O + Oxygen <=> N4-Acetylaminobutanal + Ammonia + Hydrogen peroxide (R04025, EC 1.4.3.4). Catalysed by monoamine oxidase: PADK2_02120.
3. N4-Acetylaminobutanal <=> 4-Acetamidobutanoate. N4-Acetylaminobutanal + NAD+ + H2O <=> 4-Acetamidobutanoate + NADH + H+ (R05050, EC 1.2.1.3). Catalysed by aldehyde dehydrogenase (NAD+): PADK2_25985.
4. 4-Acetamidobutanoate <=> 4-Aminobutanoate. Reaction R01987. No gene is listed for this step.

[Cysteine biosynthesis, homocysteine + serine => cysteine (module M00338, complete in this genome)]
1. L-Serine + L-Homocysteine <=> L-Cystathionine. L-Serine + L-Homocysteine <=> L-Cystathionine + H2O (R01290, EC 4.2.1.22). Catalysed by cystathionine beta-synthase: PADK2_02010.
2. L-Cystathionine <=> L-Cysteine. L-Cystathionine + H2O <=> L-Cysteine + Ammonia + 2-Oxobutanoate (R01001, EC 4.4.1.1). Catalysed by cystathionine gamma-lyase: PADK2_02015.

[Glutathione biosynthesis, glutamate => glutathione (module M00118, complete in this genome)]
1. L-Glutamate <=> gamma-L-Glutamyl-L-cysteine. ATP + L-Glutamate + L-Cysteine <=> ADP + Orthophosphate + gamma-L-Glutamyl-L-cysteine (R00894, EC 6.3.2.2). Catalysed by glutamate---cysteine ligase: PADK2_27535; glutamate---cysteine ligase / carboxylate-amine ligase: PADK2_14755.
2. gamma-L-Glutamyl-L-cysteine <=> Glutathione. ATP + gamma-L-Glutamyl-L-cysteine + Glycine <=> ADP + Orthophosphate + Glutathione (R00497, EC 6.3.2.3). Catalysed by glutathione synthase: PADK2_02050.

[Anthranilate degradation, anthranilate => catechol (module M00637, complete in this genome)]
1. Anthranilate <=> Catechol. Anthranilate + Oxygen + NADH + H+ <=> Catechol + Ammonia + CO2 + NAD+ (R00823, EC 1.14.12.1). Catalysed by anthranilate 1,2-dioxygenase (deaminating, decarboxylating) large subunit: PADK2_12685; anthranilate 1,2-dioxygenase (deaminating, decarboxylating) small subunit: PADK2_12680; anthranilate 1,2-dioxygenase reductase component: antC (PADK2_12675). Alternatively: Anthranilate + Oxygen + NADPH + H+ <=> Catechol + Ammonia + CO2 + NADP+ (R00825, EC 1.14.12.1). Catalysed by anthranilate 1,2-dioxygenase (deaminating, decarboxylating) large subunit: PADK2_12685; anthranilate 1,2-dioxygenase (deaminating, decarboxylating) small subunit: PADK2_12680; anthranilate 1,2-dioxygenase reductase component: antC.

[Phosphate acetyltransferase-acetate kinase pathway, acetyl-CoA => acetate (module M00579, complete in this genome)]
1. Acetyl-CoA <=> Acetyl phosphate. Acetyl-CoA + Orthophosphate <=> CoA + Acetyl phosphate (R00230, EC 2.3.1.8). Catalysed by phosphate acetyltransferase: PADK2_21535.
2. Acetyl phosphate <=> Acetate. ATP + Acetate <=> ADP + Acetyl phosphate (R00315, EC 2.7.2.1). Catalysed by acetate kinase: PADK2_21530.

[Lipoic acid biosynthesis, plants and bacteria, octanoyl-ACP => dihydrolipoyl-E2/H (module M00881, complete in this genome)]
1. Octanoyl-[acp] <=> [Lipoyl-carrier protein E2]-N6-octanoyl-L-lysine. Reaction R12427. No gene is listed for this step.
2. [Lipoyl-carrier protein E2]-N6-octanoyl-L-lysine <=> Enzyme N6-(dihydrolipoyl)lysine. [Lipoyl-carrier protein E2]-N6-octanoyl-L-lysine + [Fe-S] cluster scaffold protein carrying a [4Fe-4S]2+ cluster + 2 S-Adenosyl-L-methionine + 2 Reduced [2Fe-2S] ferredoxin + 8 H+ <=> Enzyme N6-(dihydrolipoyl)lysine + [Fe-S] cluster scaffold protein + 2 Hydrogen sulfide + 4 Fe2+ + 2 L-Methionine + 2 5'-Deoxyadenosine + 2 Oxidized [2Fe-2S] ferredoxin (R12423, EC 2.8.1.8). Catalysed by lipoyl synthase: PADK2_04345.
3. From the substrate of step 1: Octanoyl-[acp] <=> [Glycine cleavage system H]-N6-octanoyl-L-lysine. Reaction R12428. No gene is listed for this step.
4. [Glycine cleavage system H]-N6-octanoyl-L-lysine <=> Dihydrolipoylprotein. [Glycine cleavage system H]-N6-octanoyl-L-lysine + [Fe-S] cluster scaffold protein carrying a [4Fe-4S]2+ cluster + 2 S-Adenosyl-L-methionine + 2 Reduced [2Fe-2S] ferredoxin + 8 H+ <=> Dihydrolipoylprotein + [Fe-S] cluster scaffold protein + 2 Hydrogen sulfide + 4 Fe2+ + 2 L-Methionine + 2 5'-Deoxyadenosine + 2 Oxidized [2Fe-2S] ferredoxin (R12424, EC 2.8.1.8). Catalysed by lipoyl synthase: PADK2_04345.

[Proline degradation, proline => glutamate (module M00970, complete in this genome)]
1. L-Proline <=> (S)-1-Pyrroline-5-carboxylate. L-Proline + Quinone <=> (S)-1-Pyrroline-5-carboxylate + Hydroquinone (R01253, EC 1.5.5.2). Catalysed by RHH-type transcriptional regulator, proline utilization regulon repressor / proline dehydrogenase / delta 1-pyrroline-5-carboxylate dehydrogenase: PADK2_21780.
2. (S)-1-Pyrroline-5-carboxylate <=> L-Glutamate 5-semialdehyde. L-Glutamate 5-semialdehyde <=> (S)-1-Pyrroline-5-carboxylate + H2O (R03314). Non-enzymatic.
3. L-Glutamate 5-semialdehyde <=> L-Glutamate. L-Glutamate 5-semialdehyde + NADP+ + H2O <=> L-Glutamate + NADPH + H+ (R13148, EC 1.2.1.88). Catalysed by RHH-type transcriptional regulator, proline utilization regulon repressor / proline dehydrogenase / delta 1-pyrroline-5-carboxylate dehydrogenase: PADK2_21780.

[UDP-ManNAcA biosynthesis, UDP-GlcNAc => UDP-ManNAcA (module M01014, complete in this genome)]
1. UDP-N-acetyl-alpha-D-glucosamine <=> UDP-N-acetyl-D-mannosamine (R00420, EC 5.1.3.14). Catalysed by UDP-N-acetylglucosamine 2-epimerase (non-hydrolysing): PADK2_08545.
2. UDP-N-acetyl-D-mannosamine <=> UDP-N-acetyl-D-mannosaminouronate. UDP-N-acetyl-D-mannosamine + 2 NAD+ + H2O <=> UDP-N-acetyl-D-mannosaminouronate + 2 NADH + 2 H+ (R03317, EC 1.1.1.336). Catalysed by UDP-N-acetyl-D-mannosaminuronic acid dehydrogenase: PADK2_08550.

[Cobalamin biosynthesis, anaerobic, uroporphyrinogen III => sirohydrochlorin => cobyrinate a,c-diamide (module M00924, partly present)]
1. Uroporphyrinogen III <=> Precorrin 2. Reaction R03194 (PADK2_11605, PADK2_02565, PADK2_16790, PADK2_27820), as in step 6 of module M00846.
2. Precorrin 2 <=> Sirohydrochlorin. Reaction R03947 (PADK2_11605), as in step 7 of module M00846.
3. Sirohydrochlorin <=> Cobalt-sirohydrochlorin. Reaction R05807. No gene is listed for this step.
4. Cobalt-sirohydrochlorin <=> Cobalt-factor III. Cobalt-sirohydrochlorin + S-Adenosyl-L-methionine <=> Cobalt-factor III + S-Adenosyl-L-homocysteine (R05808, EC 2.1.1.151). Catalysed by precorrin-2/cobalt-factor-2 C20-methyltransferase: PADK2_09850.
5. Cobalt-factor III <=> Cobalt-precorrin 4. S-Adenosyl-L-methionine + Cobalt-factor III + Reduced acceptor <=> S-Adenosyl-L-homocysteine + Cobalt-precorrin 4 + Acceptor (R11580, EC 2.1.1.272). Catalysed by cobalt-precorrin 5A hydrolase / cobalt-factor III methyltransferase / precorrin-3B C17-methyltransferase: PADK2_09855.
6. Cobalt-precorrin 4 <=> Cobalt-precorrin 5A. Cobalt-precorrin 4 + S-Adenosyl-L-methionine <=> Cobalt-precorrin 5A + S-Adenosyl-L-homocysteine (R05810, EC 2.1.1.271). Catalysed by precorrin-4/cobalt-precorrin-4 C11-methyltransferase: PADK2_09615.
7. Cobalt-precorrin 5A <=> Cobalt-precorrin 5B. Cobalt-precorrin 5A + H2O <=> Cobalt-precorrin 5B + Acetaldehyde (R07772, EC 3.7.1.12). Catalysed by cobalt-precorrin 5A hydrolase: PADK2_09620; cobalt-precorrin 5A hydrolase / cobalt-factor III methyltransferase / precorrin-3B C17-methyltransferase: PADK2_09855.
8. Cobalt-precorrin 5B <=> Cobalt-precorrin 6. Cobalt-precorrin 5B + S-Adenosyl-L-methionine <=> Cobalt-precorrin 6 + S-Adenosyl-L-homocysteine (R07773, EC 2.1.1.195). Catalysed by cobalt-precorrin-5B (C1)-methyltransferase: cbiD (PADK2_09830).
9. Cobalt-precorrin 6 <=> Cobalt-dihydro-precorrin 6. Cobalt-precorrin 6 + NADH + H+ <=> Cobalt-dihydro-precorrin 6 + NAD+ (R05812, EC 1.3.1.106). Catalysed by precorrin-6A/cobalt-precorrin-6A reductase: PADK2_09825.
10. Cobalt-dihydro-precorrin 6 <=> Cobalt-precorrin 7. Cobalt-dihydro-precorrin 6 + S-Adenosyl-L-methionine <=> Cobalt-precorrin 7 + S-Adenosyl-L-homocysteine + CO2 (R07774, EC 2.1.1.196). Catalysed by precorrin-6B C5,15-methyltransferase / cobalt-precorrin-6B C5,C15-methyltransferase: PADK2_09835.
11. Cobalt-precorrin 7 <=> Cobalt-precorrin 8. Cobalt-precorrin 7 + S-Adenosyl-L-methionine <=> Cobalt-precorrin 8 + S-Adenosyl-L-homocysteine (R07775, EC 2.1.1.289). Catalysed by precorrin-6B C5,15-methyltransferase / cobalt-precorrin-6B C5,C15-methyltransferase: PADK2_09835.
12. Cobalt-precorrin 8 <=> Cobyrinate (R05814, EC 5.4.99.60). Catalysed by precorrin-8X/cobalt-precorrin-8 methylmutase: cobH (PADK2_09845).
13. Cobyrinate <=> Cob(II)yrinate a,c diamide. Cobyrinate + 2 L-Glutamine + 2 ATP + 2 H2O <=> Cob(II)yrinate a,c diamide + 2 L-Glutamate + 2 ADP + 2 Orthophosphate (R05815, EC 6.3.5.11). Catalysed by cobyrinic acid a,c-diamide synthase: PADK2_19280.

[Cobalamin biosynthesis, aerobic, uroporphyrinogen III => precorrin 2 => cobyrinate a,c-diamide (module M00925, partly present)]
1. Uroporphyrinogen III <=> Precorrin 2. Reaction R03194 (PADK2_11605, PADK2_02565, PADK2_16790, PADK2_27820), as in step 6 of module M00846.
2. Precorrin 2 <=> Precorrin 3A. S-Adenosyl-L-methionine + Precorrin 2 <=> S-Adenosyl-L-homocysteine + Precorrin 3A + H+ (R03948, EC 2.1.1.130). Catalysed by precorrin-2/cobalt-factor-2 C20-methyltransferase: PADK2_09850.
3. Precorrin 3A <=> Precorrin 3B. Precorrin 3A + Oxygen + NADH + H+ <=> Precorrin 3B + NAD+ + H2O (R05217, EC 1.14.13.83). Catalysed by precorrin-3B synthase: PADK2_09840.
4. Precorrin 3B <=> Precorrin 4. S-Adenosyl-L-methionine + Precorrin 3B <=> S-Adenosyl-L-homocysteine + Precorrin 4 (R05180, EC 2.1.1.131). Catalysed by cobalt-precorrin 5A hydrolase / cobalt-factor III methyltransferase / precorrin-3B C17-methyltransferase: PADK2_09855.
5. Precorrin 4 <=> Precorrin 5. S-Adenosyl-L-methionine + Precorrin 4 <=> S-Adenosyl-L-homocysteine + Precorrin 5 (R05181, EC 2.1.1.133). Catalysed by precorrin-4/cobalt-precorrin-4 C11-methyltransferase: PADK2_09615.
6. Precorrin 5 <=> Precorrin 6X. Reaction R05219. No gene is listed for this step.
7. Precorrin 6X <=> Precorrin 6Y. Precorrin 6Y + NADP+ <=> Precorrin 6X + NADPH + H+ (R05150, EC 1.3.1.54). Catalysed by precorrin-6A/cobalt-precorrin-6A reductase: PADK2_09825.
8. Precorrin 6Y <=> Precorrin 8X. 2 S-Adenosyl-L-methionine + Precorrin 6Y <=> 2 S-Adenosyl-L-homocysteine + Precorrin 8X + CO2 (R05149, EC 2.1.1.132). Catalysed by precorrin-6B C5,15-methyltransferase / cobalt-precorrin-6B C5,C15-methyltransferase: PADK2_09835.
9. Precorrin 8X <=> Hydrogenobyrinate (R05177, EC 5.4.99.61). Catalysed by precorrin-8X/cobalt-precorrin-8 methylmutase: cobH.
10. Hydrogenobyrinate <=> Hydrogenobyrinate a,c diamide. Hydrogenobyrinate + 2 L-Glutamine + 2 ATP + 2 H2O <=> Hydrogenobyrinate a,c diamide + 2 Orthophosphate + 2 L-Glutamate + 2 ADP (R05224, EC 6.3.5.9). Catalysed by cobyrinic acid a,c-diamide synthase: PADK2_19280.
11. Hydrogenobyrinate a,c diamide <=> Cob(II)yrinate a,c diamide. Hydrogenobyrinate a,c diamide + Cobalt ion + ATP + H2O <=> Cob(II)yrinate a,c diamide + Orthophosphate + ADP + H+ (R05227, EC 6.6.1.2). Catalysed by cobaltochelatase CobN: cobN (PADK2_09640), cobN (PADK2_16020).

[Glycolysis (Embden-Meyerhof pathway), glucose => pyruvate (module M00001, partly present)]
1. alpha-D-Glucose <=> alpha-D-Glucose 6-phosphate. Reaction R01786 (glk), as in step 1 of module M00549.
2. alpha-D-Glucose 6-phosphate <=> D-Fructose 6-phosphate (R13199, EC 5.3.1.9). Catalysed by glucose-6-phosphate isomerase: pgi (PADK2_25130).
3. D-Fructose 6-phosphate <=> D-Fructose 1,6-bisphosphate. Reaction R00756 or R05805. No gene is listed for this step.
4. D-Fructose 1,6-bisphosphate <=> Glycerone phosphate + D-Glyceraldehyde 3-phosphate (R01068, EC 4.1.2.13). Catalysed by fructose-bisphosphate aldolase, class II: PADK2_02800.
5. Glycerone phosphate <=> D-Glyceraldehyde 3-phosphate. Reaction R01015 (tpiA), as in step 1 of module M00002.
6. D-Glyceraldehyde 3-phosphate <=> 3-Phospho-D-glyceroyl phosphate. Reaction R01061 (PADK2_08355, PADK2_09340), as in step 2 of module M00002.
7. 3-Phospho-D-glyceroyl phosphate <=> 3-Phospho-D-glycerate. Reaction R01512 (pgk), as in step 3 of module M00002.
8. 3-Phospho-D-glycerate <=> 2-Phospho-D-glycerate. Reaction R01518 (PADK2_27150), as in step 4 of module M00002.
9. 2-Phospho-D-glycerate <=> Phosphoenolpyruvate. Reaction R00658 (eno), as in step 5 of module M00002.
10. Phosphoenolpyruvate <=> Pyruvate. Reaction R00200 (PADK2_18230, PADK2_22560), as in step 6 of module M00002.

[Reductive citrate cycle (Arnon-Buchanan cycle) (module M00173, partly present)]
1. Acetyl-CoA <=> Pyruvate. Reaction R01196 or R10866. No gene is listed for this step.
2. Pyruvate <=> Phosphoenolpyruvate. ATP + Pyruvate + H2O <=> AMP + Phosphoenolpyruvate + Orthophosphate (R00199, EC 2.7.9.2). Catalysed by pyruvate, water dikinase: PADK2_16830.
3. Phosphoenolpyruvate <=> Oxaloacetate. Orthophosphate + Oxaloacetate <=> H2O + Phosphoenolpyruvate + CO2 (R00345, EC 4.1.1.31). Catalysed by phosphoenolpyruvate carboxylase: PADK2_05905.
  Alternative to steps 2-3: Pyruvate <=> Oxaloacetate. ATP + Pyruvate + HCO3- <=> ADP + Orthophosphate + Oxaloacetate (R00344, EC 6.4.1.1). Catalysed by pyruvate carboxylase subunit A: PADK2_28915; pyruvate carboxylase subunit B: PADK2_28910.
4. Oxaloacetate <=> (S)-Malate. Reaction R00342. No gene is listed for this step.
5. (S)-Malate <=> Fumarate. Reaction R01082 (PADK2_22580, PADK2_21435, fumC), as in step 9 of module M00009.
6. Fumarate <=> Succinate. Reaction R02164 (sdhA, sdhB, PADK2_17800, PADK2_17795), as in step 8 of module M00009.
7. Succinate <=> Succinyl-CoA. Reaction R00405 (PADK2_17760, sucC), as in step 7 of module M00009.
8. Succinyl-CoA <=> 2-Oxoglutarate. Reaction R01197. No gene is listed for this step.
9. 2-Oxoglutarate <=> Isocitrate. Reaction R00267 (PADK2_11540, PADK2_11545), as in step 3 of module M00009.
10. Isocitrate <=> cis-Aconitate. Reaction R01900 (acnA, PADK2_16745), as in step 2 of module M00009.
11. cis-Aconitate <=> Citrate. Reaction R01325 (acnA, PADK2_16745), as in step 2 of module M00009.
12. Citrate <=> (3S)-Citryl-CoA. Reaction R01322. No gene is listed for this step.
13. (3S)-Citryl-CoA <=> Oxaloacetate + Acetyl-CoA. Reaction R00354. No gene is listed for this step.

[Reductive pentose phosphate cycle (Calvin cycle) (module M00165, partly present)]
1. CO2 + D-Ribulose 1,5-bisphosphate <=> 3-Phospho-D-glycerate. Reaction R00024. No gene is listed for this step.
2. 3-Phospho-D-glycerate <=> 3-Phospho-D-glyceroyl phosphate. Reaction R01512 (pgk), as in step 3 of module M00002.
3. 3-Phospho-D-glyceroyl phosphate <=> D-Glyceraldehyde 3-phosphate. Reaction R01061 (PADK2_08355, PADK2_09340), as in step 2 of module M00002.
4. D-Glyceraldehyde 3-phosphate <=> Glycerone phosphate. Reaction R01015 (tpiA), as in step 1 of module M00002.
5. D-Glyceraldehyde 3-phosphate + Glycerone phosphate <=> D-Fructose 1,6-bisphosphate. Reaction R01068 (PADK2_02800), as in step 4 of module M00001.
6. D-Fructose 1,6-bisphosphate <=> D-Fructose 6-phosphate. D-Fructose 1,6-bisphosphate + H2O <=> D-Fructose 6-phosphate + Orthophosphate (R00762, EC 3.1.3.11). Catalysed by fructose-1,6-bisphosphatase I: PADK2_27045.
7. D-Fructose 6-phosphate + D-Glyceraldehyde 3-phosphate <=> D-Erythrose 4-phosphate + D-Xylulose 5-phosphate. Reaction R01067 (PADK2_02765), as in step 1 of module M00007.
8. D-Erythrose 4-phosphate + Glycerone phosphate <=> Sedoheptulose 1,7-bisphosphate. Sedoheptulose 1,7-bisphosphate <=> Glycerone phosphate + D-Erythrose 4-phosphate (R01829, EC 4.1.2.13). Catalysed by fructose-bisphosphate aldolase, class II: PADK2_02800.
9. From the product of step 7: D-Erythrose 4-phosphate + D-Fructose 6-phosphate <=> Sedoheptulose 7-phosphate + D-Glyceraldehyde 3-phosphate. Reaction R08575. No gene is listed for this step.
10. From the product of step 8: Sedoheptulose 1,7-bisphosphate <=> Sedoheptulose 7-phosphate. Reaction R01845. No gene is listed for this step.
11. Sedoheptulose 7-phosphate + D-Glyceraldehyde 3-phosphate <=> D-Ribose 5-phosphate + D-Xylulose 5-phosphate. Reaction R01641 (PADK2_02765), as in step 3 of module M00007.
12. D-Ribose 5-phosphate <=> D-Ribulose 5-phosphate. Reaction R01056. No gene is listed for this step.
13. From the product of step 11: D-Xylulose 5-phosphate <=> D-Ribulose 5-phosphate. Reaction R01529 (PADK2_03060), as in step 4 of module M00007.
14. D-Ribulose 5-phosphate <=> D-Ribulose 1,5-bisphosphate. Reaction R01523. No gene is listed for this step.

[KDO2-lipid A biosynthesis, Raetz pathway, LpxL-LpxM type (module M00060, partly present)]
1. UDP-N-acetyl-alpha-D-glucosamine <=> UDP-3-O-(3-hydroxytetradecanoyl)-N-acetylglucosamine. (3R)-3-Hydroxytetradecanoyl-[acyl-carrier protein] + UDP-N-acetyl-alpha-D-glucosamine <=> Acyl-carrier protein + UDP-3-O-(3-hydroxytetradecanoyl)-N-acetylglucosamine (R04567, EC 2.3.1.129). Catalysed by UDP-N-acetylglucosamine acyltransferase: PADK2_06120.
2. UDP-3-O-(3-hydroxytetradecanoyl)-N-acetylglucosamine <=> UDP-3-O-(3-hydroxytetradecanoyl)-D-glucosamine. UDP-3-O-(3-hydroxytetradecanoyl)-N-acetylglucosamine + H2O <=> UDP-3-O-(3-hydroxytetradecanoyl)-D-glucosamine + Acetate (R04587, EC 3.5.1.108). Catalysed by UDP-3-O-[3-hydroxymyristoyl] N-acetylglucosamine deacetylase: lpxC (PADK2_22960).
3. UDP-3-O-(3-hydroxytetradecanoyl)-D-glucosamine <=> UDP-2,3-bis(3-hydroxytetradecanoyl)glucosamine. UDP-3-O-(3-hydroxytetradecanoyl)-D-glucosamine + (3R)-3-Hydroxytetradecanoyl-[acyl-carrier protein] <=> UDP-2,3-bis(3-hydroxytetradecanoyl)glucosamine + Acyl-carrier protein (R04550, EC 2.3.1.191). Catalysed by UDP-3-O-[3-hydroxymyristoyl] glucosamine N-acyltransferase: lpxD (PADK2_06110).
4. UDP-2,3-bis(3-hydroxytetradecanoyl)glucosamine <=> Lipid X. UDP-2,3-bis(3-hydroxytetradecanoyl)glucosamine + H2O <=> UMP + Lipid X (R04549, EC 3.6.1.54). Catalysed by UDP-2,3-diacylglucosamine hydrolase: PADK2_16720.
5. UDP-2,3-bis(3-hydroxytetradecanoyl)glucosamine + Lipid X <=> Lipid A disaccharide. UDP-2,3-bis(3-hydroxytetradecanoyl)glucosamine + Lipid X <=> UDP + Lipid A disaccharide (R04606, EC 2.4.1.182). Catalysed by lipid-A-disaccharide synthase: lpxB (PADK2_06125).
6. Lipid A disaccharide <=> 2,3,2'3'-Tetrakis(3-hydroxytetradecanoyl)-D-glucosaminyl-1,6-beta-D-glucosamine 1,4'-bisphosphate. ATP + Lipid A disaccharide <=> ADP + 2,3,2'3'-Tetrakis(3-hydroxytetradecanoyl)-D-glucosaminyl-1,6-beta-D-glucosamine 1,4'-bisphosphate (R04657, EC 2.7.1.130). Catalysed by tetraacyldisaccharide 4'-kinase: lpxK (PADK2_09450).
7. 2,3,2'3'-Tetrakis(3-hydroxytetradecanoyl)-D-glucosaminyl-1,6-beta-D-glucosamine 1,4'-bisphosphate <=> 3-Deoxy-D-manno-octulosonyl-lipid IV(A). 2,3,2'3'-Tetrakis(3-hydroxytetradecanoyl)-D-glucosaminyl-1,6-beta-D-glucosamine 1,4'-bisphosphate + CMP-3-deoxy-D-manno-octulosonate <=> 3-Deoxy-D-manno-octulosonyl-lipid IV(A) + CMP (R04658, EC 2.4.99.12). Catalysed by 3-deoxy-D-manno-octulosonic-acid transferase: PADK2_26435.
8. 3-Deoxy-D-manno-octulosonyl-lipid IV(A) <=> KDO2-lipid IVA. 3-Deoxy-D-manno-octulosonyl-lipid IV(A) + CMP-3-deoxy-D-manno-octulosonate <=> KDO2-lipid IVA + CMP (R05074, EC 2.4.99.13). Catalysed by 3-deoxy-D-manno-octulosonic-acid transferase: PADK2_26435.
9. KDO2-lipid IVA <=> Lauroyl-KDO2-lipid IV(A). Reaction R05146. No gene is listed for this step.
10. Lauroyl-KDO2-lipid IV(A) <=> KDO2-lipid A. Reaction R05075. No gene is listed for this step.

[Pentose phosphate pathway (Pentose phosphate cycle) (module M00004, partly present)]
1. beta-D-Glucose 6-phosphate <=> D-Glucono-1,5-lactone 6-phosphate. Reaction R02736 (PADK2_08420, PADK2_28935), as in step 1 of module M00008. Alternatively: beta-D-Glucose 6-phosphate + NAD+ <=> D-Glucono-1,5-lactone 6-phosphate + NADH + H+ (R10907, EC 1.1.1.363). Catalysed by glucose-6-phosphate 1-dehydrogenase: PADK2_08420, PADK2_28935.
2. D-Glucono-1,5-lactone 6-phosphate <=> 6-Phospho-D-gluconate. Reaction R02035 (PADK2_08425, PADK2_03650), as in step 2 of module M00008.
3. 6-Phospho-D-gluconate <=> D-Ribulose 5-phosphate. Reaction R01528 or R10221. No gene is listed for this step.
4. D-Ribulose 5-phosphate <=> D-Xylulose 5-phosphate. Reaction R01529 (PADK2_03060), as in step 4 of module M00007.
5. From the product of step 3: D-Ribulose 5-phosphate <=> D-Ribose 5-phosphate. Reaction R01056. No gene is listed for this step.
6. D-Ribose 5-phosphate + D-Xylulose 5-phosphate <=> Sedoheptulose 7-phosphate + D-Glyceraldehyde 3-phosphate. Reaction R01641 (PADK2_02765), as in step 3 of module M00007.
7. Sedoheptulose 7-phosphate + D-Glyceraldehyde 3-phosphate <=> D-Erythrose 4-phosphate + D-Fructose 6-phosphate. Reaction R08575. No gene is listed for this step.
8. D-Erythrose 4-phosphate + D-Xylulose 5-phosphate <=> D-Fructose 6-phosphate + D-Glyceraldehyde 3-phosphate. Reaction R01067 (PADK2_02765), as in step 1 of module M00007.
9. D-Fructose 6-phosphate <=> alpha-D-Glucose 6-phosphate. Reaction R13199 (pgi), as in step 2 of module M00001.
10. alpha-D-Glucose 6-phosphate <=> beta-D-Glucose 6-phosphate (R02739, EC 5.1.3.15, 5.3.1.9). Catalysed by glucose-6-phosphate 1-epimerase: PADK2_28845; glucose-6-phosphate isomerase: pgi.

[Methionine biosynthesis, aspartate => homoserine => methionine (module M00017, partly present)]
1. L-Aspartate <=> 4-Phospho-L-aspartate. Reaction R00480 (PADK2_21180), as in step 1 of module M00016.
2. 4-Phospho-L-aspartate <=> L-Aspartate 4-semialdehyde. Reaction R02291 (PADK2_08750), as in step 2 of module M00016.
3. L-Aspartate 4-semialdehyde <=> L-Homoserine. Reaction R01773 (PADK2_05655), as in step 3 of module M00018. Alternatively: Reaction R01775 (PADK2_05655), as in step 3 of module M00018.
4. L-Homoserine <=> O-Succinyl-L-homoserine. Succinyl-CoA + L-Homoserine <=> CoA + O-Succinyl-L-homoserine (R01777, EC 2.3.1.46). Catalysed by homoserine O-acetyltransferase/O-succinyltransferase: metX (PADK2_01960).
5. O-Succinyl-L-homoserine <=> L-Cystathionine. Reaction R03260. No gene is listed for this step.
6. From the product of step 3: L-Homoserine <=> O-Phospho-L-homoserine. Reaction R01771 (thrH, PADK2_29215), as in step 4 of module M00018.
7. O-Phospho-L-homoserine <=> L-Cystathionine. Reaction R13363. No gene is listed for this step.
8. L-Cystathionine <=> L-Homocysteine. Reaction R01286. No gene is listed for this step.
9. L-Homocysteine <=> L-Methionine. 5-Methyltetrahydrofolate + L-Homocysteine <=> Tetrahydrofolate + L-Methionine (R00946, EC 2.1.1.13). Catalysed by 5-methyltetrahydrofolate--homocysteine methyltransferase: metH (PADK2_16440). Alternatively: 5-Methyltetrahydropteroyltri-L-glutamate + L-Homocysteine <=> Tetrahydropteroyltri-L-glutamate + L-Methionine (R04405, EC 2.1.1.14). Catalysed by 5-methyltetrahydropteroyltriglutamate--homocysteine methyltransferase: PADK2_16000.

[C5 isoprenoid biosynthesis, non-mevalonate pathway (module M00096, partly present)]
1. D-Glyceraldehyde 3-phosphate + Pyruvate <=> 1-Deoxy-D-xylulose 5-phosphate. Pyruvate + D-Glyceraldehyde 3-phosphate <=> 1-Deoxy-D-xylulose 5-phosphate + CO2 (R05636, EC 2.2.1.7). Catalysed by 1-deoxy-D-xylulose-5-phosphate synthase: PADK2_04105.
2. 1-Deoxy-D-xylulose 5-phosphate <=> 2-C-Methyl-D-erythritol 4-phosphate. 2-C-Methyl-D-erythritol 4-phosphate + NADP+ <=> 1-Deoxy-D-xylulose 5-phosphate + NADPH + H+ (R05688, EC 1.1.1.267). Catalysed by 1-deoxy-D-xylulose-5-phosphate reductoisomerase: PADK2_06090.
3. 2-C-Methyl-D-erythritol 4-phosphate <=> 4-(Cytidine 5'-diphospho)-2-C-methyl-D-erythritol. 2-C-Methyl-D-erythritol 4-phosphate + CTP <=> 4-(Cytidine 5'-diphospho)-2-C-methyl-D-erythritol + Diphosphate (R05633, EC 2.7.7.60). Catalysed by 2-C-methyl-D-erythritol 4-phosphate cytidylyltransferase: ispD (PADK2_06175).
4. 4-(Cytidine 5'-diphospho)-2-C-methyl-D-erythritol <=> 2-Phospho-4-(cytidine 5'-diphospho)-2-C-methyl-D-erythritol. 4-(Cytidine 5'-diphospho)-2-C-methyl-D-erythritol + ATP <=> 2-Phospho-4-(cytidine 5'-diphospho)-2-C-methyl-D-erythritol + ADP (R05634, EC 2.7.1.148). Catalysed by 4-diphosphocytidyl-2-C-methyl-D-erythritol kinase: ipk (PADK2_24800).
5. 2-Phospho-4-(cytidine 5'-diphospho)-2-C-methyl-D-erythritol <=> 2-C-Methyl-D-erythritol 2,4-cyclodiphosphate. 2-Phospho-4-(cytidine 5'-diphospho)-2-C-methyl-D-erythritol <=> 2-C-Methyl-D-erythritol 2,4-cyclodiphosphate + CMP (R05637, EC 4.6.1.12). Catalysed by 2-C-methyl-D-erythritol 2,4-cyclodiphosphate synthase: ispF (PADK2_06205).
6. 2-C-Methyl-D-erythritol 2,4-cyclodiphosphate <=> 1-Hydroxy-2-methyl-2-butenyl 4-diphosphate. 2-C-Methyl-D-erythritol 2,4-cyclodiphosphate + 2 Reduced ferredoxin <=> 1-Hydroxy-2-methyl-2-butenyl 4-diphosphate + H2O + 2 Oxidized ferredoxin (R08689, EC 1.17.7.1). Catalysed by (E)-4-hydroxy-3-methylbut-2-enyl-diphosphate synthase: ispG (PADK2_05310). Alternatively: 1-Hydroxy-2-methyl-2-butenyl 4-diphosphate + H2O + Oxidized flavodoxin <=> 2-C-Methyl-D-erythritol 2,4-cyclodiphosphate + Reduced flavodoxin (R10859, EC 1.17.7.3). Catalysed by (E)-4-hydroxy-3-methylbut-2-enyl-diphosphate synthase: ispG.
7. 1-Hydroxy-2-methyl-2-butenyl 4-diphosphate <=> Isopentenyl diphosphate. 1-Hydroxy-2-methyl-2-butenyl 4-diphosphate + 2 Reduced ferredoxin + 2 H+ <=> Isopentenyl diphosphate + 2 Oxidized ferredoxin + H2O (R05884, EC 1.17.7.4). Catalysed by 4-hydroxy-3-methylbut-2-en-1-yl diphosphate reductase: ispH (PADK2_24215).
8. Isopentenyl diphosphate <=> Dimethylallyl diphosphate. Reaction R01123. No gene is listed for this step.

[Lysine degradation, bacteria, L-lysine => glutarate => succinate/acetyl-CoA (module M00957, partly present)]
1. L-Lysine <=> 5-Aminopentanamide. Reaction R00449. No gene is listed for this step.
2. 5-Aminopentanamide <=> 5-Aminopentanoate. Reaction R02273. No gene is listed for this step.
3. 5-Aminopentanoate <=> 5-Oxopentanoate. 5-Aminopentanoate + 2-Oxoglutarate <=> 5-Oxopentanoate + L-Glutamate (R02274, EC 2.6.1.48). Catalysed by 5-aminovalerate/4-aminobutyrate aminotransferase: PADK2_01320.
4. 5-Oxopentanoate <=> Glutarate. 5-Oxopentanoate + NAD+ + H2O <=> Glutarate + NADH + H+ (R02401, EC 1.2.1.20). Catalysed by succinate-semialdehyde dehydrogenase / glutarate-semialdehyde dehydrogenase: gabD (PADK2_01315).
5. Glutarate + 2-Oxoglutarate <=> (S)-2-Hydroxyglutarate + Succinate. Reaction R12216. No gene is listed for this step.
6. (S)-2-Hydroxyglutarate <=> 2-Oxoglutarate. Reaction R12217. No gene is listed for this step.
7. From the product of step 4: Glutarate <=> Glutaryl-CoA. Glutarate + Succinyl-CoA <=> Glutaryl-CoA + Succinate (R13035, EC 2.8.3.-). Catalysed by glutaryl-CoA transferase: PADK2_02240.
8. Glutaryl-CoA <=> Crotonoyl-CoA. Glutaryl-CoA + Electron-transferring flavoprotein <=> Crotonoyl-CoA + Reduced electron-transferring flavoprotein + CO2 (R02488, EC 1.3.8.6). Catalysed by glutaryl-CoA dehydrogenase: PADK2_02245.
9. Crotonoyl-CoA <=> (S)-3-Hydroxybutanoyl-CoA. Reaction R03026 (PADK2_06385, PADK2_17565, PADK2_17005, fadB), as in step 26 of module M00087.
10. (S)-3-Hydroxybutanoyl-CoA <=> Acetoacetyl-CoA. Reaction R01975 (PADK2_17005, fadB), as in step 27 of module M00087.
11. Acetoacetyl-CoA <=> Acetyl-CoA. Reaction R00238 (PADK2_04700, PADK2_12465, PADK2_15645, PADK2_17010, PADK2_25400, PADK2_06990, fadA, PADK2_09660), as in step 28 of module M00087.

[Thiamine biosynthesis, prokaryotes, AIR (+ DXP/glycine) => TMP/TPP (module M00895, partly present)]
1. Sulfur-carrier protein <=> Adenylyl-[sulfur-carrier protein]. Reaction R07459. No gene is listed for this step.
